modelSCE_SOD (edkerk/pcSecYeastSpecies): Exchange and demand reactions (part 4 of 4)
Organism: Saccharomyces cerevisiae S288C
6716 reactions.

Boundary reactions, cytoplasm, closed by default: YIL109C_misfolding; YJL024C_misfolding; YJL085W_misfolding; YJR031C_misfolding; YKL210W_misfolding; YKR001C_misfolding; YLR166C_misfolding; YLR170C_misfolding; YLR208W_misfolding; YLR292C_misfolding; YML105C_misfolding; YNL064C_misfolding; YOL111C_misfolding; YOR007C_misfolding; YOR164C_misfolding; YPL096W_misfolding; YPL195W_misfolding; YPL259C_misfolding; YPR055W_misfolding; YPR088C_misfolding; YPR181C_misfolding; YBL004W_misfolding; YBL027W_misfolding; YBL041W_misfolding; YBL072C_misfolding; YBL087C_misfolding; YBL092W_misfolding; YBR031W_misfolding; YBR048W_misfolding; YBR082C_misfolding; YBR084C_A_misfolding; YBR181C_misfolding; YBR189W_misfolding; YBR191W_misfolding; YBR267W_misfolding; YCR031C_misfolding; YDL007W_misfolding; YDL061C_misfolding; YDL075W_misfolding; YDL081C_misfolding; YDL082W_misfolding; YDL083C_misfolding; YDL097C_misfolding; YDL130W_misfolding; YDL133C_A_misfolding; YDL136W_misfolding; YDL147W_misfolding; YDL184C_misfolding; YDL191W_misfolding; YDR012W_misfolding; YDR025W_misfolding; YDR064W_misfolding; YDR101C_misfolding; YDR363W_A_misfolding; YDR382W_misfolding; YDR394W_misfolding; YDR418W_misfolding; YDR427W_misfolding; YDR447C_misfolding; YDR450W_misfolding; YDR471W_misfolding; YDR500C_misfolding; YEL054C_misfolding; YER012W_misfolding; YER021W_misfolding; YER056C_A_misfolding; YER074W_misfolding; YER094C_misfolding; YER102W_misfolding; YER117W_misfolding; YER131W_misfolding; YER143W_misfolding; YFL007W_misfolding; YFL034C_A_misfolding; YFR004W_misfolding; YFR010W_misfolding; YFR031C_A_misfolding; YFR032C_A_misfolding; YFR050C_misfolding; YFR052W_misfolding; YGL011C_misfolding; YGL019W_misfolding; YGL030W_misfolding; YGL031C_misfolding; YGL048C_misfolding; YGL076C_misfolding; YGL099W_misfolding; YGL103W_misfolding; YGL123W_misfolding; YGL135W_misfolding; YGL141W_misfolding; YGL147C_misfolding; YGL173C_misfolding; YGL189C_misfolding; YGR027C_misfolding; YGR034W_misfolding; YGR085C_misfolding; YGR118W_misfolding; YGR135W_misfolding; YGR148C_misfolding; YGR214W_misfolding; YGR253C_misfolding; YHL001W_misfolding; YHL015W_misfolding; YHL030W_misfolding; YHL033C_misfolding; YHR010W_misfolding; YHR021C_misfolding; YHR027C_misfolding; YHR141C_misfolding; YHR170W_misfolding; YHR200W_misfolding; YHR203C_misfolding; YIL018W_misfolding; YIL035C_misfolding; YIL052C_misfolding; YIL069C_misfolding; YIL075C_misfolding; YIL133C_misfolding; YIR012W_misfolding; YJL001W_misfolding; YJL122W_misfolding; YJL136C_misfolding; YJL177W_misfolding; YJL189W_misfolding; YJL190C_misfolding; YJL191W_misfolding; YJR094W_A_misfolding; YJR123W_misfolding; YJR145C_misfolding; YKL006W_misfolding; YKL143W_misfolding; YKL145W_misfolding; YKL156W_misfolding; YKL180W_misfolding; YKR057W_misfolding; YLL045C_misfolding; YLR009W_misfolding; YLR022C_misfolding; YLR029C_misfolding; YLR048W_misfolding; YLR061W_misfolding; YLR074C_misfolding; YLR075W_misfolding; YLR185W_misfolding; YLR264W_misfolding; YLR287C_A_misfolding; YLR325C_misfolding; YLR333C_misfolding; YLR340W_misfolding.

Boundary reactions, cytoplasm, closed by default: YLR344W_misfolding; YLR367W_misfolding; YLR387C_misfolding; YLR388W_misfolding; YLR397C_misfolding; YLR406C_misfolding; YLR421C_misfolding; YLR441C_misfolding; YLR448W_misfolding; YML024W_misfolding; YML026C_misfolding; YML063W_misfolding; YML073C_misfolding; YML092C_misfolding; YMR116C_misfolding; YMR121C_misfolding; YMR142C_misfolding; YMR143W_misfolding; YMR194W_misfolding; YMR230W_misfolding; YMR242C_misfolding; YMR285C_misfolding; YMR314W_misfolding; YNL067W_misfolding; YNL069C_misfolding; YNL096C_misfolding; YNL110C_misfolding; YNL112W_misfolding; YNL162W_misfolding; YNL163C_misfolding; YNL178W_misfolding; YNL224C_misfolding; YNL301C_misfolding; YNL302C_misfolding; YOL038W_misfolding; YOL039W_misfolding; YOL040C_misfolding; YOL120C_misfolding; YOL121C_misfolding; YOL127W_misfolding; YOR039W_misfolding; YOR061W_misfolding; YOR063W_misfolding; YOR096W_misfolding; YOR117W_misfolding; YOR157C_misfolding; YOR182C_misfolding; YOR234C_misfolding; YOR259C_misfolding; YOR261C_misfolding; YOR267C_misfolding; YOR293W_misfolding; YOR312C_misfolding; YOR362C_misfolding; YOR369C_misfolding; YPL012W_misfolding; YPL079W_misfolding; YPL081W_misfolding; YPL090C_misfolding; YPL131W_misfolding; YPL143W_misfolding; YPL169C_misfolding; YPL198W_misfolding; YPL211W_misfolding; YPL217C_misfolding; YPL220W_misfolding; YPL249C_A_misfolding; YPR016C_misfolding; YPR043W_misfolding; YPR102C_misfolding; YPR103W_misfolding; YPR108W_misfolding; YPR132W_misfolding.

Boundary reactions, mitochondrion, closed by default: Q0045_misfolding; Q0080_misfolding; Q0085_misfolding; Q0105_misfolding; Q0130_misfolding; Q0250_misfolding; Q0275_misfolding; YAL039C_misfolding; YAL044C_misfolding; YAR035W_misfolding; YBL013W_misfolding; YBL030C_misfolding; YBL045C_misfolding; YBL064C_misfolding; YBL080C_misfolding; YBL098W_misfolding; YBL099W_misfolding; YBR003W_misfolding; YBR026C_misfolding; YBR035C_misfolding; YBR039W_misfolding; YBR084W_misfolding; YBR085W_misfolding; YBR147W_misfolding; YBR176W_misfolding; YBR192W_misfolding; YBR221C_misfolding; YBR263W_misfolding; YBR291C_misfolding; YCL004W_misfolding; YCL009C_misfolding; YCL017C_misfolding; YCL064C_misfolding; YCR024C_misfolding; YDL004W_misfolding; YDL066W_misfolding; YDL067C_misfolding; YDL085W_misfolding; YDL120W_misfolding; YDL131W_misfolding; YDL142C_misfolding; YDL171C_misfolding; YDL174C_misfolding; YDL178W_misfolding; YDL198C_misfolding; YDL215C_misfolding; YDR019C_misfolding; YDR036C_misfolding; YDR058C_misfolding; YDR148C_misfolding; YDR178W_misfolding; YDR204W_misfolding; YDR231C_misfolding; YDR232W_misfolding; YDR234W_misfolding; YDR236C_misfolding; YDR256C_misfolding; YDR268W_misfolding; YDR298C_misfolding; YDR322C_A_misfolding; YDR376W_misfolding; YDR377W_misfolding; YDR487C_misfolding; YDR508C_misfolding; YDR529C_misfolding; YDR538W_misfolding; YEL006W_misfolding; YEL039C_misfolding; YER014W_misfolding; YER053C_misfolding; YER061C_misfolding; YER069W_misfolding; YER073W_misfolding; YER086W_misfolding; YER087W_misfolding; YER141W_misfolding; YER170W_misfolding; YER178W_misfolding; YER183C_misfolding; YFL030W_misfolding; YFR033C_misfolding; YGL063W_misfolding; YGL080W_misfolding; YGL104C_misfolding; YGL119W_misfolding; YGL125W_misfolding; YGL187C_misfolding; YGL191W_misfolding; YGL256W_misfolding; YGR012W_misfolding; YGR046W_misfolding; YGR062C_misfolding; YGR096W_misfolding; YGR110W_misfolding; YGR171C_misfolding; YGR183C_misfolding; YGR193C_misfolding; YGR243W_misfolding; YGR244C_misfolding; YGR255C_misfolding; YGR286C_misfolding; YGR287C_misfolding; YHL018W_misfolding; YHR001W_A_misfolding; YHR002W_misfolding; YHR008C_misfolding; YHR011W_misfolding; YHR037W_misfolding; YHR051W_misfolding; YHR067W_misfolding; YHR091C_misfolding; YHR100C_misfolding; YHR162W_misfolding; YHR208W_misfolding; YIL006W_misfolding; YIL094C_misfolding; YIL111W_misfolding; YIL125W_misfolding; YIL134W_misfolding; YIL155C_misfolding; YIL160C_misfolding; YJL003W_misfolding; YJL045W_misfolding; YJL046W_misfolding; YJL071W_misfolding; YJL133W_misfolding; YJL166W_misfolding; YJL180C_misfolding; YJL200C_misfolding; YJR016C_misfolding; YJR019C_misfolding; YJR048W_misfolding; YJR051W_misfolding; YJR077C_misfolding; YJR095W_misfolding; YJR121W_misfolding; YKL016C_misfolding; YKL026C_misfolding; YKL029C_misfolding; YKL055C_misfolding; YKL085W_misfolding; YKL087C_misfolding; YKL106W_misfolding; YKL120W_misfolding; YKL132C_misfolding; YKL141W_misfolding; YKL148C_misfolding; YKL150W_misfolding; YKL192C_misfolding; YKL194C_misfolding.

Boundary reactions, mitochondrion, closed by default: YKR052C_misfolding; YKR066C_misfolding; YLL001W_misfolding; YLL041C_misfolding; YLL060C_misfolding; YLR089C_misfolding; YLR142W_misfolding; YLR164W_misfolding; YLR201C_misfolding; YLR239C_misfolding; YLR295C_misfolding; YLR342W_misfolding; YLR348C_misfolding; YLR355C_misfolding; YLR382C_misfolding; YLR393W_misfolding; YLR395C_misfolding; YML008C_misfolding; YML042W_misfolding; YML054C_misfolding; YML081C_A_misfolding; YML086C_misfolding; YML110C_misfolding; YML120C_misfolding; YMR056C_misfolding; YMR062C_misfolding; YMR083W_misfolding; YMR108W_misfolding; YMR110C_misfolding; YMR145C_misfolding; YMR189W_misfolding; YMR207C_misfolding; YMR241W_misfolding; YMR243C_misfolding; YMR256C_misfolding; YMR267W_misfolding; YMR293C_misfolding; YMR301C_misfolding; YNL003C_misfolding; YNL037C_misfolding; YNL052W_misfolding; YNL071W_misfolding; YNL073W_misfolding; YNL130C_misfolding; YNL169C_misfolding; YNL256W_misfolding; YNL315C_misfolding; YNR001C_misfolding; YNR041C_misfolding; YOL033W_misfolding; YOL077W_A_misfolding; YOL096C_misfolding; YOL140W_misfolding; YOR040W_misfolding; YOR065W_misfolding; YOR100C_misfolding; YOR108W_misfolding; YOR125C_misfolding; YOR130C_misfolding; YOR136W_misfolding; YOR142W_misfolding; YOR176W_misfolding; YOR196C_misfolding; YOR221C_misfolding; YOR222W_misfolding; YOR226C_misfolding; YOR241W_misfolding; YOR285W_misfolding; YOR286W_misfolding; YOR316C_misfolding; YOR334W_misfolding; YOR374W_misfolding; YPL040C_misfolding; YPL059W_misfolding; YPL078C_misfolding; YPL097W_misfolding; YPL104W_misfolding; YPL132W_misfolding; YPL134C_misfolding; YPL135W_misfolding; YPL148C_misfolding; YPL172C_misfolding; YPL188W_misfolding; YPL206C_misfolding; YPL252C_misfolding; YPL271W_misfolding; YPR001W_misfolding; YPR006C_misfolding; YPR011C_misfolding; YPR020W_misfolding; YPR021C_misfolding; YPR047W_misfolding; YPR058W_misfolding; YPR113W_misfolding; YPR140W_misfolding; YPR191W_misfolding; YLR059C_misfolding; YOR004W_misfolding.

Boundary reactions, endoplasmic reticulum, leaves the system: YAL022C_misfolding_acc; YAL023C_M9_misfolding_acc; YAL026C_misfolding_acc; YAL053W_M9_misfolding_acc; YAR071W_M9_misfolding_acc; YBL011W_misfolding_acc; YBL020W_misfolding_acc; YBL042C_misfolding_acc; YBL082C_misfolding_acc; YBL091C_misfolding_acc; YBR002C_misfolding_acc; YBR004C_GPI_G6_M9_misfolding_acc; YBR021W_misfolding_acc; YBR023C_misfolding_acc; YBR029C_misfolding_acc; YBR036C_M9_misfolding_acc; YBR038W_M9_misfolding_acc; YBR041W_M9_misfolding_acc; YBR058C_A_misfolding_acc; YBR068C_misfolding_acc; YBR069C_misfolding_acc; YBR070C_misfolding_acc; YBR092C_M9_misfolding_acc; YBR093C_M9_misfolding_acc; YBR097W_misfolding_acc; YBR110W_M9_misfolding_acc; YBR127C_misfolding_acc; YBR132C_misfolding_acc; YBR159W_misfolding_acc; YBR161W_misfolding_acc; YBR183W_misfolding_acc; YBR199W_misfolding_acc; YBR229C_M9_misfolding_acc; YBR235W_misfolding_acc; YBR241C_M9_misfolding_acc; YBR243C_misfolding_acc; YBR265W_misfolding_acc; YBR293W_M9_misfolding_acc; YBR294W_M9_misfolding_acc; YBR295W_misfolding_acc; YBR296C_misfolding_acc; YBR298C_misfolding_acc; YBR299W_misfolding_acc; YCL005W_A_misfolding_acc; YCL025C_misfolding_acc; YCL035C_DSB_misfolding_acc; YCL038C_misfolding_acc; YCL043C_DSB_M9_misfolding_acc; YCL052C_M9_misfolding_acc; YCL069W_M9_misfolding_acc; YCR010C_misfolding_acc; YCR011C_M9_misfolding_acc; YCR024C_A_misfolding_acc; YCR028C_misfolding_acc; YCR034W_misfolding_acc; YCR037C_M9_misfolding_acc; YCR048W_misfolding_acc; YCR068W_M9_misfolding_acc; YCR075C_M9_misfolding_acc; YCR083W_DSB_misfolding_acc; YCR098C_M9_misfolding_acc; YDL015C_misfolding_acc; YDL024C_M9_misfolding_acc; YDL052C_misfolding_acc; YDL093W_M9_misfolding_acc; YDL095W_M9_misfolding_acc; YDL210W_misfolding_acc; YDL245C_misfolding_acc; YDL247W_misfolding_acc; YDR038C_misfolding_acc; YDR039C_misfolding_acc; YDR040C_misfolding_acc; YDR044W_DSB_misfolding_acc; YDR046C_misfolding_acc; YDR062W_misfolding_acc; YDR093W_misfolding_acc; YDR105C_misfolding_acc; YDR135C_misfolding_acc; YDR196C_misfolding_acc; YDR261C_M9_misfolding_acc; YDR270W_misfolding_acc; YDR284C_misfolding_acc; YDR294C_misfolding_acc; YDR297W_misfolding_acc; YDR302W_misfolding_acc; YDR342C_M9_misfolding_acc; YDR343C_M9_misfolding_acc; YDR345C_M9_misfolding_acc; YDR352W_misfolding_acc; YDR353W_DSB_misfolding_acc; YDR367W_misfolding_acc; YDR371W_M9_misfolding_acc; YDR373W_misfolding_acc; YDR384C_misfolding_acc; YDR387C_misfolding_acc; YDR437W_GPI_G6_misfolding_acc; YDR452W_M9_misfolding_acc; YDR453C_DSB_misfolding_acc; YDR456W_M9_misfolding_acc; YDR481C_M9_misfolding_acc; YDR483W_M9_misfolding_acc; YDR497C_M9_misfolding_acc; YDR503C_misfolding_acc; YDR513W_DSB_misfolding_acc; YDR536W_M9_misfolding_acc; YEL004W_misfolding_acc; YEL017C_A_misfolding_acc; YEL024W_DSB_misfolding_acc; YEL027W_misfolding_acc; YEL031W_misfolding_acc; YEL042W_M9_misfolding_acc; YEL051W_misfolding_acc; YEL063C_misfolding_acc; YEL069C_misfolding_acc; YER005W_misfolding_acc; YER019W_misfolding_acc; YER026C_misfolding_acc; YER056C_misfolding_acc; YER060W_misfolding_acc; YER060W_A_misfolding_acc; YER070W_DSB_misfolding_acc; YER091C_misfolding_acc; YER119C_misfolding_acc; YFL011W_M9_misfolding_acc; YFL018C_DSB_misfolding_acc; YFL054C_misfolding_acc; YFL055W_misfolding_acc; YFR019W_misfolding_acc; YGL001C_misfolding_acc; YGL006W_misfolding_acc; YGL008C_misfolding_acc; YGL012W_misfolding_acc; YGL022W_M9_misfolding_acc; YGL027C_M9_misfolding_acc; YGL038C_M9_misfolding_acc; YGL047W_misfolding_acc; YGL055W_misfolding_acc; YGL065C_M9_misfolding_acc; YGL077C_M9_misfolding_acc; YGL084C_misfolding_acc; YGL142C_GPI_G6_misfolding_acc; YGL156W_misfolding_acc; YGL167C_misfolding_acc; YGL186C_misfolding_acc; YGL225W_M9_misfolding_acc; YGL255W_misfolding_acc; YGR020C_misfolding_acc; YGR032W_misfolding_acc; YGR036C_misfolding_acc; YGR055W_misfolding_acc.

Boundary reactions, endoplasmic reticulum, leaves the system: YGR060W_misfolding_acc; YGR065C_misfolding_acc; YGR121C_misfolding_acc; YGR138C_misfolding_acc; YGR143W_M9_misfolding_acc; YGR157W_misfolding_acc; YGR170W_misfolding_acc; YGR175C_misfolding_acc; YGR191W_misfolding_acc; YGR209C_DSB_misfolding_acc; YGR216C_GPI_G6_misfolding_acc; YGR227W_M9_misfolding_acc; YGR247W_misfolding_acc; YGR260W_misfolding_acc; YGR282C_M9_misfolding_acc; YGR289C_M9_misfolding_acc; YGR292W_misfolding_acc; YHL003C_M9_misfolding_acc; YHL016C_misfolding_acc; YHL036W_misfolding_acc; YHR007C_misfolding_acc; YHR039C_A_misfolding_acc; YHR042W_misfolding_acc; YHR072W_misfolding_acc; YHR079C_M9_misfolding_acc; YHR092C_M9_misfolding_acc; YHR094C_M9_misfolding_acc; YHR096C_M9_misfolding_acc; YHR106W_DSB_misfolding_acc; YHR123W_misfolding_acc; YHR190W_misfolding_acc; YHR215W_M9_misfolding_acc; YIL009W_misfolding_acc; YIL010W_DSB_misfolding_acc; YIL013C_M9_misfolding_acc; YIL023C_M9_misfolding_acc; YIL043C_misfolding_acc; YIL048W_misfolding_acc; YIL066C_DSB_misfolding_acc; YIL099W_misfolding_acc; YIL124W_misfolding_acc; YIL162W_M9_misfolding_acc; YIR028W_misfolding_acc; YIR037W_DSB_misfolding_acc; YIR038C_misfolding_acc; YJL062W_GPI_G6_M9_misfolding_acc; YJL091C_GPI_G6_misfolding_acc; YJL097W_misfolding_acc; YJL100W_misfolding_acc; YJL129C_M9_misfolding_acc; YJL134W_misfolding_acc; YJL137C_OG_M1_misfolding_acc; YJL139C_M9_misfolding_acc; YJL196C_misfolding_acc; YJL198W_misfolding_acc; YJL212C_M9_misfolding_acc; YJL214W_M9_misfolding_acc; YJL219W_M9_misfolding_acc; YJR001W_misfolding_acc; YJR013W_GPI_G6_misfolding_acc; YJR040W_misfolding_acc; YJR073C_misfolding_acc; YJR104C_DSB_misfolding_acc; YJR131W_DSB_M9_misfolding_acc; YJR143C_M9_misfolding_acc; YJR152W_misfolding_acc; YJR153W_M9_misfolding_acc; YJR158W_misfolding_acc; YJR160C_misfolding_acc; YKL004W_M9_misfolding_acc; YKL008C_M9_misfolding_acc; YKL080W_misfolding_acc; YKL094W_misfolding_acc; YKL103C_M9_misfolding_acc; YKL146W_misfolding_acc; YKL165C_GPI_G6_M9_misfolding_acc; YKL174C_misfolding_acc; YKL188C_M9_misfolding_acc; YKL212W_misfolding_acc; YKL217W_misfolding_acc; YKL220C_M9_misfolding_acc; YKR031C_misfolding_acc; YKR039W_misfolding_acc; YKR053C_M9_misfolding_acc; YKR058W_OG_M1_misfolding_acc; YKR061W_M9_misfolding_acc; YKR093W_misfolding_acc; YLL015W_M9_misfolding_acc; YLL028W_misfolding_acc; YLL031C_GPI_G6_M9_misfolding_acc; YLL043W_misfolding_acc; YLL048C_M9_misfolding_acc; YLL051C_M9_misfolding_acc; YLL052C_misfolding_acc; YLL053C_misfolding_acc; YLL061W_misfolding_acc; YLR020C_misfolding_acc; YLR038C_DSB_misfolding_acc; YLR043C_DSB_misfolding_acc; YLR047C_M9_misfolding_acc; YLR056W_misfolding_acc; YLR057W_DSB_M9_misfolding_acc; YLR081W_misfolding_acc; YLR092W_misfolding_acc; YLR100W_misfolding_acc; YLR109W_DSB_misfolding_acc; YLR130C_misfolding_acc; YLR138W_misfolding_acc; YLR155C_M9_misfolding_acc; YLR157C_M9_misfolding_acc; YLR158C_M9_misfolding_acc; YLR160C_M9_misfolding_acc; YLR214W_M9_misfolding_acc; YLR237W_misfolding_acc; YLR240W_misfolding_acc; YLR242C_M9_misfolding_acc; YLR244C_misfolding_acc; YLR260W_misfolding_acc; YLR286C_M9_misfolding_acc; YLR299W_M9_misfolding_acc; YLR300W_M9_misfolding_acc; YLR305C_misfolding_acc; YLR307W_M9_misfolding_acc; YLR308W_M9_misfolding_acc; YLR372W_misfolding_acc; YLR386W_misfolding_acc; YLR447C_misfolding_acc; YLR450W_M9_misfolding_acc; YML059C_misfolding_acc; YML075C_M9_misfolding_acc; YML123C_misfolding_acc; YML125C_misfolding_acc; YML130C_DSB_M9_misfolding_acc; YMR006C_GPI_G6_M9_misfolding_acc; YMR008C_GPI_G6_M9_misfolding_acc; YMR011W_M9_misfolding_acc; YMR013C_misfolding_acc; YMR015C_misfolding_acc; YMR054W_misfolding_acc; YMR058W_M9_misfolding_acc; YMR087W_DSB_misfolding_acc; YMR088C_M9_misfolding_acc; YMR162C_misfolding_acc; YMR202W_misfolding_acc; YMR272C_misfolding_acc; YMR281W_misfolding_acc; YMR296C_misfolding_acc; YMR298W_misfolding_acc; YMR306W_M9_misfolding_acc; YMR319C_misfolding_acc.

Boundary reactions, endoplasmic reticulum, leaves the system: YNL029C_M9_misfolding_acc; YNL038W_GPI_G6_misfolding_acc; YNL048W_M9_misfolding_acc; YNL065W_misfolding_acc; YNL101W_misfolding_acc; YNL142W_M9_misfolding_acc; YNL192W_misfolding_acc; YNL219C_misfolding_acc; YNL268W_misfolding_acc; YNL270C_misfolding_acc; YNL275W_misfolding_acc; YNL280C_misfolding_acc; YNL318C_misfolding_acc; YNL325C_misfolding_acc; YNR008W_misfolding_acc; YNR013C_misfolding_acc; YNR016C_misfolding_acc; YNR019W_misfolding_acc; YNR030W_misfolding_acc; YNR056C_misfolding_acc; YNR060W_M9_misfolding_acc; YNR067C_M9_misfolding_acc; YNR072W_misfolding_acc; YOL011W_GPI_G6_M9_misfolding_acc; YOL020W_misfolding_acc; YOL065C_misfolding_acc; YOL075C_M9_misfolding_acc; YOL092W_M9_misfolding_acc; YOL103W_M9_misfolding_acc; YOL122C_misfolding_acc; YOL130W_misfolding_acc; YOL152W_misfolding_acc; YOL156W_M9_misfolding_acc; YOR002W_misfolding_acc; YOR011W_misfolding_acc; YOR067C_misfolding_acc; YOR071C_misfolding_acc; YOR081C_M9_misfolding_acc; YOR099W_M9_misfolding_acc; YOR149C_GPI_G6_M9_misfolding_acc; YOR161C_M9_misfolding_acc; YOR171C_misfolding_acc; YOR175C_misfolding_acc; YOR190W_M9_misfolding_acc; YOR192C_misfolding_acc; YOR245C_misfolding_acc; YOR270C_misfolding_acc; YOR273C_misfolding_acc; YOR306C_M9_misfolding_acc; YOR311C_M9_misfolding_acc; YOR321W_M9_misfolding_acc; YOR332W_misfolding_acc; YOR348C_M9_misfolding_acc; YOR377W_misfolding_acc; YOR381W_M9_misfolding_acc; YOR384W_M9_misfolding_acc; YPL036W_misfolding_acc; YPL053C_M9_misfolding_acc; YPL057C_misfolding_acc; YPL060W_M9_misfolding_acc; YPL076W_GPI_G6_misfolding_acc; YPL087W_misfolding_acc; YPL091W_DSB_misfolding_acc; YPL092W_misfolding_acc; YPL096C_A_misfolding_acc; YPL147W_M9_misfolding_acc; YPL175W_GPI_G6_misfolding_acc; YPL189W_misfolding_acc; YPL221W_M9_misfolding_acc; YPL227C_M9_misfolding_acc; YPL234C_misfolding_acc; YPL244C_M9_misfolding_acc; YPL265W_misfolding_acc; YPL274W_M9_misfolding_acc; YPR003C_misfolding_acc; YPR026W_M9_misfolding_acc; YPR036W_misfolding_acc; YPR121W_misfolding_acc; YPR138C_misfolding_acc; YPR139C_M9_misfolding_acc; YPR156C_misfolding_acc; YPR159W_M9_misfolding_acc; YPR183W_misfolding_acc; YPR192W_misfolding_acc; sec_BIP_NEFS_complex; sec_PDI1_ERV2_Ero1p_complex; sec_Rot2p_complex; sec_Kar2p_complex; sec_Pdi1p_complex; sec_Mnl1p_Pdi1p_complex; sec_pdi1p_ero1p_complex; sec_acc_Kar2p_complex; YAL007C_misfolding_acc; YAR002C_A_misfolding_acc; YBL040C_misfolding_acc; YBL050W_misfolding_acc; YBR015C_M9_misfolding_acc; YBR170C_misfolding_acc; YBR171W_M9_misfolding_acc; YBR201W_misfolding_acc; YBR254C_misfolding_acc; YBR283C_misfolding_acc; YCL001W_misfolding_acc; YCR017C_GPI_G6_M9_misfolding_acc; YCR044C_misfolding_acc; YCR067C_M9_misfolding_acc; YDL126C_misfolding_acc; YDL145C_misfolding_acc; YDL192W_misfolding_acc; YDL232W_misfolding_acc; YDR057W_DSB_M9_misfolding_acc; YDR086C_misfolding_acc; YDR238C_misfolding_acc; YDR245W_misfolding_acc; YDR246W_misfolding_acc; YDR292C_misfolding_acc; YDR331W_DSB_GPI_G6_M9_misfolding_acc; YDR358W_misfolding_acc; YDR434W_GPI_G6_M9_misfolding_acc; YDR472W_misfolding_acc; YEL002C_M9_misfolding_acc; YEL036C_misfolding_acc; YER001W_M9_misfolding_acc; YER019C_A_misfolding_acc; YER083C_M9_misfolding_acc; YER087C_B_misfolding_acc; YER100W_misfolding_acc; YFL025C_GPI_G6_M9_misfolding_acc; YFL038C_misfolding_acc; YFR051C_misfolding_acc; YGL020C_misfolding_acc; YGL137W_misfolding_acc; YGL200C_misfolding_acc; YGL226C_A_misfolding_acc; YGR048W_misfolding_acc; YGR199W_M9_misfolding_acc; YGR284C_misfolding_acc; YHR108W_misfolding_acc; YHR188C_DSB_GPI_G6_M9_misfolding_acc; YHR204W_M9_misfolding_acc; YIL004C_misfolding_acc; YIL016W_misfolding_acc; YIL030C_misfolding_acc; YIL039W_M9_misfolding_acc; YIL076W_misfolding_acc; YIR022W_M9_misfolding_acc; YJL002C_M9_misfolding_acc; YJL034W_misfolding_acc; YJL183W_misfolding_acc; YJL186W_M9_misfolding_acc.

Boundary reactions, endoplasmic reticulum, leaves the system: YJR010C_A_misfolding_acc; YJR075W_M9_misfolding_acc; YKL073W_M9_misfolding_acc; YKL135C_misfolding_acc; YKL154W_misfolding_acc; YKR068C_misfolding_acc; YLR066W_M9_misfolding_acc; YLR078C_misfolding_acc; YLR088W_GPI_G6_M9_misfolding_acc; YLR207W_M9_misfolding_acc; YLR378C_misfolding_acc; YLR459W_GPI_G6_misfolding_acc; YML012W_misfolding_acc; YML013W_misfolding_acc; YML019W_DSB_misfolding_acc; YML029W_misfolding_acc; YML055W_misfolding_acc; YML077W_misfolding_acc; YML115C_M9_misfolding_acc; YMR022W_misfolding_acc; YMR149W_misfolding_acc; YMR264W_misfolding_acc; YNL287W_misfolding_acc; YNR006W_misfolding_acc; YNR026C_M9_misfolding_acc; YOL013C_misfolding_acc; YOL031C_M9_misfolding_acc; YOR036W_misfolding_acc; YOR069W_misfolding_acc; YOR085W_misfolding_acc; YOR103C_misfolding_acc; YOR106W_misfolding_acc; YOR115C_misfolding_acc; YOR254C_misfolding_acc; YPL010W_misfolding_acc; YPL050C_misfolding_acc; YPL085W_misfolding_acc; YPL094C_misfolding_acc; YPL210C_misfolding_acc; YPL218W_misfolding_acc; YPR029C_misfolding_acc; YPR037C_DSB_misfolding_acc; YPR173C_misfolding_acc; YLL024C_misfolding_acc; dummyER_DSB_GPI_G6_OG_M1_M9_misfolding_acc; SOD_DSB_misfolding_acc.

Boundary reactions, nucleus, leaves the system: YAL062W_misfolding; YAR015W_misfolding; YBL033C_misfolding; YBR034C_misfolding; YBR046C_misfolding; YBR111C_misfolding; YBR117C_misfolding; YBR145W_misfolding; YBR244W_misfolding; YBR249C_misfolding; YBR252W_misfolding; YCL047C_misfolding; YCL050C_misfolding; YCR053W_misfolding; YDL042C_misfolding; YDL080C_misfolding; YDL205C_misfolding; YDL236W_misfolding; YDR009W_misfolding; YDR035W_misfolding; YDR098C_misfolding; YDR173C_misfolding; YDR191W_misfolding; YDR208W_misfolding; YDR315C_misfolding; YDR354W_misfolding; YDR408C_misfolding; YDR440W_misfolding; YDR454C_misfolding; YDR530C_misfolding; YEL058W_misfolding; YER037W_misfolding; YER042W_misfolding; YER152C_misfolding; YER163C_misfolding; YER174C_misfolding; YFL001W_misfolding; YFL017C_misfolding; YGL026C_misfolding; YGL040C_misfolding; YGL253W_misfolding; YGR010W_misfolding; YGR043C_misfolding; YGR144W_misfolding; YGR180C_misfolding; YGR208W_misfolding; YGR267C_misfolding; YHR043C_misfolding; YHR074W_misfolding; YHR119W_misfolding; YJL026W_misfolding; YJL168C_misfolding; YJR057W_misfolding; YJR105W_misfolding; YJR139C_misfolding; YKR043C_misfolding; YKR072C_misfolding; YLR245C_misfolding; YLR258W_misfolding; YLR328W_misfolding; YLR354C_misfolding; YLR420W_misfolding; YML004C_misfolding; YML082W_misfolding; YML106W_misfolding; YML126C_misfolding; YMR099C_misfolding; YMR226C_misfolding; YNL267W_misfolding; YNL292W_misfolding; YOL052C_misfolding; YOL068C_misfolding; YOL143C_misfolding; YOR074C_misfolding; YOR095C_misfolding; YOR323C_misfolding; YOR375C_misfolding; YPL015C_misfolding; YPL111W_misfolding; YPL212C_misfolding; YPL268W_misfolding; YPR060C_misfolding; YPR062W_misfolding; YPR069C_misfolding; YDL092W_misfolding; YKL122C_misfolding; YMR276W_misfolding; YPL243W_misfolding; YAL025C_misfolding; YBR142W_misfolding; YBR247C_misfolding; YCL031C_misfolding; YCL054W_misfolding; YCL059C_misfolding; YCR057C_misfolding; YCR072C_misfolding; YDL014W_misfolding; YDL031W_misfolding; YDL148C_misfolding; YDL153C_misfolding; YDL213C_misfolding; YDR021W_misfolding; YDR060W_misfolding; YDR087C_misfolding; YDR312W_misfolding; YDR324C_misfolding; YDR339C_misfolding; YDR365C_misfolding; YDR412W_misfolding; YDR449C_misfolding; YDR496C_misfolding; YEL026W_misfolding; YEL055C_misfolding; YER002W_misfolding; YER006W_misfolding; YER082C_misfolding; YER126C_misfolding; YER127W_misfolding; YFL002C_misfolding; YFR001W_misfolding; YGL029W_misfolding; YGL078C_misfolding; YGL111W_misfolding; YGL120C_misfolding; YGL171W_misfolding; YGL246C_misfolding; YGR081C_misfolding; YGR090W_misfolding; YGR103W_misfolding; YGR128C_misfolding; YGR159C_misfolding; YGR245C_misfolding; YGR251W_misfolding; YGR276C_misfolding; YGR280C_misfolding; YHR052W_misfolding; YHR065C_misfolding; YHR066W_misfolding; YHR085W_misfolding; YHR088W_misfolding; YHR148W_misfolding; YHR169W_misfolding; YHR196W_misfolding; YHR197W_misfolding; YIL091C_misfolding; YIL148W_misfolding; YIR026C_misfolding; YJL010C_misfolding; YJL033W_misfolding; YJL050W_misfolding.

Boundary reactions, nucleus, leaves the system: YJL069C_misfolding; YJL109C_misfolding; YJR002W_misfolding; YJR041C_misfolding; YKL009W_misfolding; YKL010C_misfolding; YKL014C_misfolding; YKL021C_misfolding; YKL078W_misfolding; YKL082C_misfolding; YKL099C_misfolding; YKL172W_misfolding; YKL186C_misfolding; YKR024C_misfolding; YKR060W_misfolding; YKR081C_misfolding; YKR094C_misfolding; YLL008W_misfolding; YLL011W_misfolding; YLL034C_misfolding; YLR002C_misfolding; YLR068W_misfolding; YLR106C_misfolding; YLR129W_misfolding; YLR167W_misfolding; YLR175W_misfolding; YLR186W_misfolding; YLR197W_misfolding; YLR221C_misfolding; YLR222C_misfolding; YLR276C_misfolding; YLR336C_misfolding; YLR409C_misfolding; YLR430W_misfolding; YLR449W_misfolding; YML074C_misfolding; YML093W_misfolding; YMR049C_misfolding; YMR093W_misfolding; YMR128W_misfolding; YMR229C_misfolding; YMR290C_misfolding; YNL002C_misfolding; YNL061W_misfolding; YNL075W_misfolding; YNL182C_misfolding; YNL227C_misfolding; YNR038W_misfolding; YNR053C_misfolding; YNR054C_misfolding; YOL010W_misfolding; YOL041C_misfolding; YOL077C_misfolding; YOL144W_misfolding; YOR048C_misfolding; YOR078W_misfolding; YOR206W_misfolding; YOR272W_misfolding; YOR287C_misfolding; YOR294W_misfolding; YOR310C_misfolding; YPL043W_misfolding; YPL093W_misfolding; YPL126W_misfolding; YPL146C_misfolding; YPR112C_misfolding; YPR137W_misfolding; YPR143W_misfolding; YPR144C_misfolding.

Boundary reactions, vacuole, leaves the system: YBL039C_misfolding; YNL129W_misfolding.

Boundary reactions, lipid particle, leaves the system: YBR042C_misfolding; YBR204C_misfolding; YLL012W_misfolding; YMR101C_misfolding; YMR313C_misfolding.

Boundary reactions, peroxisome, leaves the system: YBR180W_misfolding; YDL078C_misfolding; YGL205W_misfolding; YGR154C_misfolding; YKR009C_misfolding; YLR151C_misfolding; YLR284C_misfolding; YNL202W_misfolding.

Boundary reactions, endoplasmic reticulum membrane, leaves the system: sec_SRPC_complex; sec_SRC_complex; sec_SEC61C_complex; sec_SSH1C_complex; sec_SPC_complex; sec_Ssa1_Ydj1_Snl1_complex; sec_SEC61SEC63C_complex; sec_Get1_Get2_complex; sec_GPIR_complex; sec_Bst1p_complex; sec_Per1p_complex; sec_Gup1p_complex; sec_Cwh43p_Gpi7p_Mcd4p_complex; sec_Ted1p_complex; sec_Pmt2p_Pmt5p_Pmt1p_Pmt6p_Pmt4p_Pmt3p_complex; sec_OSTC_complex; sec_Cwh41p_complex; sec_Mns1p_complex; sec_Cue1p_Ubc6p_Ubc7p_Yos9p_Hrd1p_Hrd3p_Der1p_Usa1p_complex; sec_Cue1p_Ubc6p_Ubc7p_Doa10p_complex; sec_Sbh1p_Sss1p_Ssh1p_Cdc48p_Ubx2p_Ufd1p_Npl4p_complex; sec_Cue1p_Ubc6p_Ubc7p_Hrd1p_Hrd3p_Der1p_complex; sec_Sec12p_Sar1p_Sec23p_Sec24p_Emp24p_Erp1p_Erp2p_Erv25p_Bos1p_Bet1p_complex; sec_Sec13p_Sec31p_Sec16p_Sed4p_Sec5p_Sec17p_complex; sec_Sec12p_Sar1p_Sec23p_Sec24p_Bet1p_Bos1p_complex; sec_Sec12p_Sar1p_Sec23p_Sec24p_Erv29p_Bet1p_Bos1p_complex.

Boundary reactions, Golgi membrane, leaves the system: sec_Ypt1p_Uso1p_bug1p_Bet3p_Bet5p_Trs20p_Trs23p_Trs31p_Trs33p_complex; sec_MPOLI_complex; sec_MPoLII_complex; sec_Kre2p_ktr1p_ktr3p_complex; sec_Mnn1p_Mnn2p_Mnn5p_complex; sec_Mnn1p_complex; sec_Arf1p_Gea1p_Gea2p_Rer1p_Erd2p_Cop1p_Sec26p_Sec27p_Sec21p_Ret2p_Sec28p_Ret3p_complex; sec_Rer1p_Ret2p_Cop1p_Sec27p_Sec21p_Bet1p_complex.

Boundary reactions, Golgi, leaves the system: sec_Och1p_complex.